Pathway: Vancomycin resistance - Pseudoalteromonas maricaloris SCSIO 43202
KEGG pathway pfli01502
Organism: Pseudoalteromonas maricaloris SCSIO 43202 (Prokaryotes > Bacteria > other Gammaproteobacteria > Pseudoalteromonas)
Derived from the reference map by orthology, which does not show that the pathway is active here.
Class: Human Diseases > Drug resistance: antimicrobial

Vancomycin (VCM) is a glycopeptide antibiotic agent that inhibits the synthesis of peptidolgycan in the production of bacterial cell walls. It is active in most Gram-positive bacteria and acts by binding to the D-Ala-D-Ala C-terminus of pentapeptide, thus blocking the addition of subunits to the peptidoglycan backbone. The resistance to VCM was first described among enterococci in the late 1980s in Europe. Subsequently, vancomycin-resistant enteococci (VRE) have been observed in many countries. The genes encoding resistance are carried on plasmids that can tranfer themselves from cell to cell and on tranponsons that can jump from plamids to the chromosome. Up to now, at least six resistance operon types are characterized, namely VanA, VanB, VanC, VanD, VanE and VanG. The VanA and VanB operons are detected on plasmids or in the chromosome, whereas the rest are found in the chromosome. In addition, Streptomyces, which is non-pathogenic, non-glycopeptide-producing actinomycete, also shows high-level resistance to VCM. In Streptomyces, novel genes (vanK and vanJ) are characterized with no counterparts found in the resistance clusters of pathogenic bacteria. The expression of vancomycin resistance pathway is induced by the VanS-VanR two component system, and D-Ala-D-Lac or D-Ala-D-Ser dipsipeptides are formed in place of D-Ala-D-Ala dipeptide. Thus, VCM cannot bind to pentadepsipeptide[D-Lac] or pentadepsipeptide[D-Ser]. The D-Ala-D-Lac variation shows high levels of resistance to VCM, especially in VanA type, wheras the D-Ala-D-Ser variation shows low levels of resistance. The modified pepidoglycan can interact with cross-linking enzymes (PBPs), thus cell wall is successfully formed.

[Genes]
CTT31_02475: D-alanine--D-alanine ligase [K01921; EC 6.3.2.4]
alr (CTT31_02085): alanine racemase [K01775; EC 5.1.1.1]
murF (CTT31_02445): UDP-N-acetylmuramoyl-tripeptide--D-alanyl-D-alanine ligase [K01929; EC 6.3.2.10]
CTT31_02450: phospho-N-acetylmuramoyl-pentapeptide-transferase [K01000; EC 2.7.8.13]
murG (CTT31_02465): undecaprenyldiphospho-muramoylpentapeptide beta-N-acetylglucosaminyltransferase [K02563; EC 2.4.1.227]
